Thiamine metabolism in Vibrio breoganii
Subsystem of KBase model GCF_001677275.1, a genome-scale metabolic model of Vibrio breoganii. It holds 6 reactions and 6 genes.
The model file names no subsystems; reactions are grouped by the subsystem or pathway that their identifiers have in BiGG, VMH, KEGG or MetaCyc, so a group may be only a fragment of its pathway.

1. ATP:4-amino-5-hydroxymethyl-2-methylpyrimidine 5-phosphotransferase (rxn02484_c0), EC 2.7.1.49
   ATP + Toxopyrimidine <-> ADP + H+ + 4-Amino-5-phosphomethyl-2-methylpyrimidine  (cytosol)
   Genes: A6E01_RS15320

2. ATP:4-amino-2-methyl-5-phosphomethylpyrimidine phosphotransferase (rxn03108_c0), EC 2.7.4.7
   ATP + H+ + 4-Amino-5-phosphomethyl-2-methylpyrimidine <-> ADP + 4-Amino-2-methyl-5-diphosphomethylpyrimidine  (cytosol)
   Genes: A6E01_RS15320

3. 2-methyl-4-amino-5-hydroxymethylpyrimidine-diphosphate:4-methyl-5-(2-phosphoethyl)-thiazole 2-methyl-4-aminopyridine-5-methenyltransferase (rxn02305_c0), EC 2.5.1.3
   4-Methyl-5--2-phosphoethyl-thiazole + 4-Amino-2-methyl-5-diphosphomethylpyrimidine <-> PPi + Thiamine phosphate  (cytosol)
   Genes: A6E01_RS15355 and A6E01_RS12915

4. ATP:thiamin-phosphate phosphotransferase (rxn00438_c0), EC 2.7.4.16
   ATP + H+ + Thiamine phosphate <-> ADP + TPP  (cytosol)
   Genes: A6E01_RS09870

5. 1-Deoxy-D-xylulose-5-phosphate pyruvate-lyase (carboxylating) (rxn03909_c0), EC 2.2.1.7
   Pyruvate + H+ + Glyceraldehyde3-phosphate -> CO2 + 1-deoxy-D-xylulose5-phosphate  (cytosol)
   Genes: A6E01_RS09860

6. ATP:4-methyl-5-(2-hydroxyethyl)-thiazole 2-phosphotransferase (rxn03075_c0), EC 2.7.1.50
   ATP + 4-Methyl-5--2-hydroxyethyl-thiazole <-> ADP + H+ + 4-Methyl-5--2-phosphoethyl-thiazole  (cytosol)
   Genes: A6E01_RS15350